Exchange and demand reactions in Lactobacillus jensenii IM59
Subsystem of Lactobacillus jensenii IM59 (Tjmoutinho/Lactobacillus), a genome-scale metabolic model of Lactobacillus jensenii IM59. It holds 89 reactions.

Boundary reactions, extracellular, both ways: L-methionine R-oxide; Pb; Glycine; H+; L-alanylglycine; ala-L-Thr-L; PPi; ala-L-glu-L; Salicin; Cd2+; GLUM; D-Fructose; Glycerol-3-phosphate; H2O; L-Glutamate; Na+; Cu2+; D-Mannitol; Cys-Gly; NH3; L-Arginine; Ornithine; Maltose; Glycerol; Gly-Met; Phosphate; L-Methionine; Zn2+; ala-L-asp-L; Sucrose; Dulcose; Gly-Phe; D-Serine; L-Serine; D-Methionine; N-Acetyl-D-glucosamine; Gly-Cys; Ursin; LACT; XAN; Gly-Gln; Sorbitol; D-Alanine; Mg; D-Mannose; Gly-Tyr; fe3; Co2+; L-Methionine S-oxide; Hg2+; Ala-Leu; gly-asp-L; D-Glucose; TRHL; HYXN; gly-pro-L; Gly-Leu; O2; gly-glu-L; Ala-Gln; Uracil; L-Glutamine; met-L-ala-L; gly-asn-L; K+; Ala-His; Thiamin; CELB; CO2; NADP; Mn2+; CoA; ocdca; meso-2,6-Diaminopimelate; Menaquinone 7; L-Tryptophan; L-Isoleucine; Spermidine; Cl-; Heme; L-Lysine; Putrescine; Riboflavin; L-Valine; Ca2+; Guanosine; Folate; Sulfate.
Boundary reactions, cytosol, both ways: Biomass.